AGORA2 Corynebacterium glucuronolyticum ATCC 51867: Tryptophan metabolism
Organism: Corynebacterium glucuronolyticum ATCC 51867
9 reactions and 9 genes.

1. anthranilate synthase, EC 4.1.3.27
   chorismate + L-glutamine → anthranilate + L-glutamate + proton + Pyruvate  (cytosol)
   Genes: 548477.4.peg.1288 or 548477.4.peg.1289

2. anthranilate phosphoribosyltransferase, EC 2.4.2.18
   anthranilate + 5-Phospho-alpha-D-ribose 1-diphosphate → Diphosphate + N-(5-Phospho-D-ribosyl)anthranilate  (cytosol)
   Genes: 548477.4.peg.282

3. phosphoribosylanthranilate isomerase, EC 5.3.1.24
   N-(5-Phospho-D-ribosyl)anthranilate ⇌ 1-(2-Carboxyphenylamino)-1-deoxy-D-ribulose 5-phosphate  (cytosol)
   Genes: 548477.4.peg.1287

4. indole-3-glycerol-phosphate synthase, EC 4.1.1.48
   1-(2-Carboxyphenylamino)-1-deoxy-D-ribulose 5-phosphate + proton → C-(3-Indolyl)-glycerol 3-phosphate + Carbon dioxide + Water  (cytosol)
   Genes: 548477.4.peg.1107 or 548477.4.peg.1287

5. tryptophan synthase (indoleglycerol phosphate), EC 4.2.1.20
   C-(3-Indolyl)-glycerol 3-phosphate + L-serine → Glyceraldehyde 3-phosphate + Water + L-tryptophan  (cytosol)
   Genes: 548477.4.peg.1285 or 548477.4.peg.1286

6. tryptophan transaminase, EC 2.6.1.27
   2-Oxoglutarate + L-tryptophan ⇌ L-glutamate + Indolepyruvate  (cytosol)
   Genes: 548477.4.peg.1097 or 548477.4.peg.1793

7. tryptophan synthase (indoleglycerol phosphate), EC 4.1.2.8, 4.2.1.20
   C-(3-Indolyl)-glycerol 3-phosphate → Glyceraldehyde 3-phosphate + Indole  (cytosol)
   Genes: 548477.4.peg.1285 or 548477.4.peg.1286

8. tryptophan synthase (indole), EC 4.2.1.122, 4.2.1.20
   Indole + L-serine → Water + L-tryptophan  (cytosol)
   Genes: 548477.4.peg.1285 or 548477.4.peg.1286

9. anthranilate synthase 2, EC 4.1.3.27
   chorismate + Ammonium → anthranilate + Water + proton + Pyruvate  (cytosol)
   Genes: 548477.4.peg.1288 or 548477.4.peg.1289